Lactobacillus crispatus 125-2-CHN (Tjmoutinho/Lactobacillus), a genome-scale metabolic model of Lactobacillus crispatus: subsystems with one or two reactions
The model file names no subsystems; reactions are grouped by the subsystem or pathway that their identifiers have in BiGG, VMH, KEGG or MetaCyc, so a group may be only a fragment of its pathway.

Limonene and pinene degradation
1. trans-2-Methyl-5-isopropylhexa-2,5-dienal dehydrogenase, EC 1.2.1.-
   H2O + NAD + trans-2-Methyl-5-isopropylhexa-2,5-dienal ⇌ NADH + 2 H+ + trans-2-Methyl-5-isopropylhexa-2,5-dienoic acid  (cytosol)
   Genes: 575595_._3_._peg_._1049
2. cis-2-Methyl-5-isopropylhexa-2,5-dienal dehydrogenase, EC 1.2.1.-
   H2O + NAD + cis-2-Methyl-5-isopropylhexa-2,5-dienal ⇌ NADH + 2 H+ + cis-2-Methyl-5-isopropylhexa-2,5-dienoic acid  (cytosol)
   Genes: 575595_._3_._peg_._1049

S-adenosyl-L-methionine cycle I
1. S-ribosylhomocysteine lyase, EC 4.4.1.21
   S-Ribosylhomocysteine → Homocysteine + 4-5-dihydroxy-2-3-pentanedione  (cytosol)
   Genes: 575595_._3_._peg_._1258

Methane metabolism
1. ATP:D-fructose-6-phosphate 1-phosphotransferase, EC 2.7.1.11
   ATP + D-fructose-6-phosphate ⇌ ADP + H+ + D-fructose-1,6-bisphosphate  (cytosol)
   Genes: 575595_._3_._peg_._188 or (575595_._3_._peg_._1508 or 575595_._3_._peg_._1509)
2. D-fructose-1,6-bisphosphate D-glyceraldehyde-3-phosphate-lyase (glycerone-phosphate-forming), EC 4.1.2.13
   D-fructose-1,6-bisphosphate ⇌ Glycerone-phosphate + Glyceraldehyde3-phosphate  (cytosol)
   Genes: 575595_._3_._peg_._985

(aminomethyl)phosphonate degradation
1. diphosphate phosphohydrolase, EC 3.6.1.1
   H2O + PPi → 2 Phosphate + H+  (cytosol)
   Genes: 575595_._3_._peg_._364

beta-Alanine metabolism
1. N-Acetyl-beta-alanine amidohydrolase, EC 3.5.1.21
   H2O + N-Acetyl-beta-alanine ⇌ Acetate + beta-Alanine  (cytosol)
   Genes: 575595_._3_._peg_._1861

Phosphonate and phosphinate metabolism
1. CTP:ethanolamine-phosphate cytidylyltransferase, EC 2.7.7.14
   CTP + Ciliatine ⇌ PPi + H+ + CMPciliatine  (cytosol)
   Genes: 575595_._3_._peg_._807

Taurine and hypotaurine metabolism
1. ATP:acetate phosphotransferase, EC 2.7.2.1, 2.7.2.15
   ATP + Acetate ⇌ ADP + Acetylphosphate  (cytosol)
   Genes: 575595_._3_._peg_._1155 or 575595_._3_._peg_._672 or 575595_._3_._peg_._729
2. acetyl-CoA:phosphate acetyltransferase, EC 2.3.1.8
   Phosphate + Acetyl-CoA ⇌ CoA + Acetylphosphate  (cytosol)
   Genes: 575595_._3_._peg_._373

pyruvate fermentation to opines
1. N-(D-1-carboxyethyl)-beta-alanine:NAD+ oxidoreductase (beta-alanine-forming), EC 1.5.1.26
   H2O + NAD + beta-Alanopine ⇌ NADH + Pyruvate + H+ + beta-Alanine  (cytosol)
   Genes: 575595_._3_._peg_._132

Phenylalanine metabolism
1. acetaldehyde:NAD+ oxidoreductase (CoA-acetylating), EC 1.2.1.10
   NAD + CoA + Acetaldehyde ⇌ NADH + Acetyl-CoA + H+  (cytosol)
   Genes: 575595_._3_._peg_._1929 or 575595_._3_._peg_._1930
2. L-phenylalanine carboxy-lyase (phenylethylamine-forming), EC 4.1.1.28, 4.1.1.53
   L-Phenylalanine + H+ → CO2 + Phenethylamine  (cytosol)
   Genes: 575595_._3_._peg_._1087

Fatty Acid Degradation
1. Acetyl-CoA:acetyl-CoA C-acetyltransferase, EC 2.3.1.9
   2 Acetyl-CoA ⇌ CoA + Acetoacetyl-CoA  (cytosol)
   Genes: 575595_._3_._peg_._1940 or 575595_._3_._peg_._1940
2. primary_alcohol:NAD+ oxidoreductase, EC 1.1.1.1, 1.1.1.71
   NAD + 1-Alcohol ⇌ NADH + H+ + RCHO  (cytosol)
   Genes: 575595_._3_._peg_._1929 or 575595_._3_._peg_._1930 or 575595_._3_._peg_._61 or 575595_._3_._peg_._82

L-proline biosynthesis II (from arginine)
1. L-Citrulline N5-carbamoyldihydrolase, EC 3.5.1.20
   H2O + 2 H+ + Citrulline ⇌ CO2 + NH3 + Ornithine  (cytosol)
   Genes: 575595_._3_._peg_._37

poly(ribitol phosphate) wall teichoic acid biosynthesis I (B. subtilis)
1. UDP-N-acetyl-D-mannosamine:N-acetyl-beta-D-glucosaminyldiphosphoundecaprenol beta-1,4-N-acetylmannosaminyltransferase, EC 2.4.1.187
   UDP-N-acetyl-D-mannosamine + Undecaprenyl diphospho N-acetyl-glucosamine ⇌ UDP + N-Acetyl-beta-D-mannosaminyl-1,4-N-acetyl-D- glucosaminyldiphosphoundecaprenol  (cytosol)
   Genes: 575595_._3_._peg_._2037

Steroid biosynthesis
1. rxn07312, EC 2.1.1.41
   S-Adenosyl-L-methionine + Cycloartenol ⇌ S-Adenosyl-homocysteine + H+ + 24-Methylenecycloartanol  (cytosol)
   Genes: 575595_._3_._peg_._131
2. S-Adenosyl-L-methionine:zymosterol C-methyltransferase, EC 2.1.1.41
   S-Adenosyl-L-methionine + Zymosterol ⇌ S-Adenosyl-homocysteine + H+ + Fecosterol  (cytosol)
   Genes: 575595_._3_._peg_._131

fructan biosynthesis
1. sucrose:sucrose 1'-beta-D-fructosyltransferase, EC 2.4.1.99
   2 Sucrose ⇌ D-Glucose + 1F-beta-D-Fructosylsucrose  (cytosol)
   Genes: 575595_._3_._peg_._2035

glycerol degradation I
1. glycerol transport in/out via diffusion reversible
   Glycerol [cytosol] ⇌ Glycerol [extracellular]
   Genes: 575595_._3_._peg_._708 or 575595_._3_._peg_._880

citrate lyase activation
1. ATP:3'-dephospho-CoA 5-triphosphoribosyltransferase, EC 2.4.2.52, 2.7.8.25
   ATP + Dephospho-CoA ⇌ Adenine + 2'-(5''-triphosphoribosyl)-3'-dephospho-CoA  (cytosol)
   Genes: 575595_._3_._peg_._901

Clavulanic acid biosynthesis
1. rxn03762, EC 2.5.1.66
   L-Arginine + Glyceraldehyde3-phosphate ⇌ Phosphate + H+ + L-N2-(2-Carboxyethyl)arginine  (cytosol)
   Genes: 575595_._3_._peg_._1594

Carbon fixation in photosynthetic organisms
1. Sedoheptulose 1,7-bisphosphate D-glyceraldehyde-3-phosphate-lyase, EC 4.1.2.-, 4.1.2.13
   Sedoheptulose 1,7-bisphosphate ⇌ Glycerone-phosphate + D-Erythrose4-phosphate  (cytosol)
   Genes: 575595_._3_._peg_._985
2. D-fructose-6-phosphate D-erythrose-4-phosphate-lyase (adding phosphate; acetyl-phosphate-forming), EC 4.1.2.22
   Phosphate + D-fructose-6-phosphate → H2O + Acetylphosphate + D-Erythrose4-phosphate  (cytosol)
   Genes: 575595_._3_._peg_._1703 or 575595_._3_._peg_._1965

Synthesis and degradation of ketone bodies
1. acetyl-CoA:acetoacetyl-CoA C-acetyltransferase (thioester-hydrolysing, carboxymethyl-forming), EC 2.3.3.10, 4.1.3.5
   H2O + Acetyl-CoA + Acetoacetyl-CoA → CoA + H+ + HMG-CoA  (cytosol)
   Genes: 575595_._3_._peg_._1938

Ether lipid metabolism
1. rxn07261, EC 2.7.8.1
   CMP + 2 H+ + Plasmenylethanolamine ⇌ CDPethanolamine + 1-Alkenyl-2-acylglycerol  (cytosol)
   Genes: 575595_._3_._peg_._947
2. CDPethanolamine:1-alkyl-2-acylglycerol ethanolaminephosphotransferase, EC 2.7.8.1
   CDPethanolamine + 1-Alkyl-2-acylglycerol ⇌ CMP + 2 H+ + 1-Alkyl-2-acylglycerophosphoethanolamine  (cytosol)
   Genes: 575595_._3_._peg_._947

succinoglycan biosynthesis
1. UDP galactose:undecaprenyl-phosphate galactose phosphotransferase, EC 2.7.8.6
   UDP-galactose + Undecaprenylphosphate ⇌ UMP + alpha-D-Galactosyl-diphosphoundecaprenol  (cytosol)
   Genes: 575595_._3_._peg_._1306

Polycyclic aromatic hydrocarbon degradation
1. rxn03921, EC 1.2.1.-
   H2O + NAD + 1-Hydroxy-2-naphthaldehyde ⇌ NADH + 2 H+ + 1-Hydroxy-2-naphthoate  (cytosol)
   Genes: 575595_._3_._peg_._1049
2. 2-formylbenzoate:NAD+ oxidoreductase, EC 1.2.1.78
   H2O + NAD + o-Formylbenzoic acid ⇌ NADH + 2 H+ + Phthalate  (cytosol)
   Genes: 575595_._3_._peg_._1049

Lysine degradation
1. 6-Amino-2-oxohexanoate cyclation
   2-Oxo-6-aminocaproate → H2O + H+ + delta1-Piperideine-2-carboxylate  (cytosol)

Flavone and flavonol biosynthesis
1. S-Adenosyl-L-methionine:5,7,4'-trihydroxyflavone 4'-O-methyltransferase, EC 2.1.1.75
   S-Adenosyl-L-methionine + Apigenin ⇌ S-Adenosyl-homocysteine + H+ + Acacetin  (cytosol)
   Genes: 575595_._3_._peg_._506

Butanoate metabolism
1. (R)-Acetoin racemase, EC 5.1.2.4
   ACTN ⇌ (S)-Acetoin  (cytosol)
   Genes: 575595_._3_._peg_._545

rubber biosynthesis
1. Farnesyl diphosphate:Isopentenyl diphosphate farnesyl cistransferase, EC 2.5.1.-
   Isopentenyldiphosphate + Farnesyldiphosphate → PPi + H+ + trans,trans,cis-Geranylgeranyl diphosphate  (cytosol)
   Genes: 575595_._3_._peg_._499

Nitrogen metabolism
1. nitrite:NADP+ oxidoreductase, EC 1.7.1.2, 1.7.1.3
   H2O + NADP + Nitrite ⇌ NADPH + H+ + Nitrate  (cytosol)
   Genes: 575595_._3_._peg_._1125

sophoraflavanone G biosynthesis
1. dimethylallyl-diphosphate:leachianone-G 2''-dimethylallyltransferase, EC 2.5.1.71
   DMAPP + Leachianone G ⇌ PPi + H+ + Sophoraflavanone G  (cytosol)
   Genes: 575595_._3_._peg_._756

glycerol degradation V
1. Phosphoenolpyruvate:glycerone phosphotransferase, EC 2.7.1.121
   Phosphoenolpyruvate + Glycerone ⇌ Pyruvate + Glycerone-phosphate  (cytosol)
   Genes: 575595_._3_._peg_._709 or 575595_._3_._peg_._709 or 575595_._3_._peg_._710 or 575595_._3_._peg_._711

heterolactic fermentation
1. rxn11040, EC 1.1.1.343, 1.1.1.44
   NAD + 6-Phospho-D-gluconate ⇌ NADH + CO2 + D-Ribulose5-phosphate  (cytosol)
   Genes: 575595_._3_._peg_._1469

ATP biosynthesis
1. F(1)-ATPase, EC 3.6.3.14, 7.1.2.2
   ADP [cytosol] + Phosphate [cytosol] + 4 H+ [extracellular] ⇌ H2O [cytosol] + ATP [cytosol] + 3 H+ [cytosol]
   Genes: 575595_._3_._peg_._905 and 575595_._3_._peg_._906 and 575595_._3_._peg_._907 and 575595_._3_._peg_._908 and 575595_._3_._peg_._909

D-Alanine metabolism
1. alanine racemase, EC 5.1.1.1
   L-Alanine ⇌ D-Alanine  (cytosol)
   Genes: 575595_._3_._peg_._1634 or 575595_._3_._peg_._1221
2. D-AlanineD-Alanine ligase (ADP-forming), EC 6.3.2.4
   ATP + 2 D-Alanine → ADP + Phosphate + H+ + Ala-Ala  (cytosol)

Citrate cycle (TCA cycle)
1. (S)-malate hydro-lyase (fumarate-forming), EC 4.2.1.2
   L-Malate ⇌ H2O + Fumarate  (cytosol)
   Genes: 575595_._3_._peg_._138

Lipopolysaccharide biosynthesis
1. CTP:3-deoxy-D-manno-octulosonate cytidylyltransferase, EC 2.7.7.38
   CTP + KDO → PPi + H+ + CMP-KDO  (cytosol)
   Genes: 575595_._3_._peg_._498

superpathway of methylglyoxal degradation
1. D-lactate dehydrogenase, EC 1.1.-.-, 1.1.2.4, 1.1.5.-
   D-Lactate + Ubiquinone-8 → Pyruvate + Ubiquinol-8  (cytosol)
   Genes: 575595_._3_._peg_._1068

aerobic respiration I (cytochrome c)
1. dihydronicotinamide adenine dinucleotide-coenzyme Q reductase, EC 1.6.5.2, 1.6.5.3, 1.6.5.9
   NADH + H+ + Ubiquinone-8 → NAD + Ubiquinol-8  (cytosol)
   Genes: 575595_._3_._peg_._1003

dibenzothiophene desulfurization
1. 2'-hydroxybiphenyl-2-sulfinate sulfohydrolase, EC 3.13.1.3
   H2O + 2'-Hydroxybiphenyl-2-sulfinate ⇌ Sulfite + 2-Biphenylol  (cytosol)
   Genes: 575595_._3_._peg_._1157

lactose degradation II
1. 3-Ketolactose galactohydrolase, EC 3.2.1.23
   H2O + 3-Ketolactose ⇌ beta-D-Glucose + 3-Keto-beta-D-galactose  (cytosol)
   Genes: 575595_._3_._peg_._691

Carotenoid biosynthesis
1. violaxanthin-neoxanthin isomerase (epoxide-opening), EC 5.3.99.9
   Violaxanthin ⇌ Neoxanthin  (cytosol)
   Genes: 575595_._3_._peg_._1547 or 575595_._3_._peg_._1717
2. violaxanthin-neoxanthin isomerase (epoxide-opening), EC 5.3.99.9
   9'-cis-Neoxanthin ⇌ 9-cis-Violaxanthin  (cytosol)
   Genes: 575595_._3_._peg_._1547 or 575595_._3_._peg_._1717

Cyanoamino acid metabolism
1. (Z)-phenylacetaldehyde-oxime hydro-lyase, EC 4.99.1.7
   (Z)-Phenylacetaldehyde oxime ⇌ H2O + Benzyl cyanide  (cytosol)
   Genes: 575595_._3_._peg_._1634

Metabolism of xenobiotics by cytochrome P450
1. Trichloroethanol:NAD+ oxidoreductase, EC 1.1.1.1
   NADH + H+ + Chloral hydrate ⇌ H2O + NAD + Trichloroethanol  (cytosol)
   Genes: 575595_._3_._peg_._1929 or 575595_._3_._peg_._1930 or 575595_._3_._peg_._61 or 575595_._3_._peg_._82

Glycerolipid metabolism
1. ATP:glycerol 3-phosphotransferase, EC 2.7.1.30
   ATP + Glycerol ⇌ ADP + H+ + Glycerol-3-phosphate  (cytosol)
   Genes: 575595_._3_._peg_._1152
2. Glycerol:NAD+ oxidoreductase, EC 1.1.1.-, 1.1.1.1, 1.1.1.21
   NAD + Glycerol ⇌ NADH + H+ + D-Glyceraldehyde  (cytosol)
   Genes: 575595_._3_._peg_._1929 or 575595_._3_._peg_._1930 or 575595_._3_._peg_._61 or 575595_._3_._peg_._82

Glycosphingolipid biosynthesis - ganglio series
1. CMP-N-acetylneuraminate:alpha-N-acetylneuraminyl-2,3-beta-D-galactoside alpha-2,8-N-acetylneuraminyltransferase, EC 2.4.99.8
   CMP-N-acetylneuraminate + GM3 ⇌ CMP + H+ + GD3  (cytosol)
   Genes: 575595_._3_._peg_._557
2. D-Galactosyl-N-acetyl-D-galactosaminyl-(N-acetylneuraminyl)-D- galactosyl-D-glucosylceramide galactohydrolase, EC 3.2.1.23
   H2O + GM1 ⇌ Galactose + GM2  (cytosol)
   Genes: 575595_._3_._peg_._691

Benzoate degradation
1. 4-Carboxymuconolactone carboxy-lyase, EC 4.1.1.44
   H+ + 4-Carboxymuconolactone → CO2 + 3-oxoadipate-enol-lactone  (cytosol)
   Genes: 575595_._3_._peg_._1923
2. 4-hydroxybenzoate,NADH:oxygen oxidoreductase (1-hydroxylating, decarboxylating), EC 1.14.13.64
   H2O + NAD + CO2 + Quinol → NADH + O2 + 2 H+ + 4-Hydroxybenzoate  (cytosol)

L-methionine salvage from L-homocysteine
1. S-methylmethionine homocysteine transmethylase, EC 2.1.1.10
   Homocysteine + S-Methyl-L-methionine ⇌ 2 L-Methionine + H+  (cytosol)
   Genes: 575595_._3_._peg_._314

vicianin bioactivation
1. rxn02604, EC 3.2.1.119
   Mandelonitrile + Vicianose ⇌ H2O + (R)-Vicianin  (cytosol)
   Genes: 575595_._3_._peg_._1354

L-lysine biosynthesis V
1. rxn04658, EC 1.2.1.-
   NADPH + H+ + N2-Acetyl-L-aminoadipyl-delta-phosphate → NADP + Phosphate + N2-Acetyl-L-aminoadipate semialdehyde  (cytosol)
   Genes: 575595_._3_._peg_._1049

Drug metabolism - other enzymes
1. 5'-deoxy-5-fluorocytidine aminohydrolase, EC 3.5.4.5
   H2O + H+ + 5'-Deoxy-5-fluorocytidine ⇌ NH3 + Doxifluridine  (cytosol)
   Genes: 575595_._3_._peg_._560

C5-Branched dibasic acid metabolism
1. methyloxaloacetate carboxy-lyase (2-oxobutanoate-forming), EC 4.1.1.3
   CO2 + 2-Oxobutyrate ⇌ H+ + Methyloxaloacetate  (cytosol)
   Genes: 575595_._3_._peg_._416

sedoheptulose bisphosphate bypass
1. ATP:Sedoheptulose 7-phosphate 1-phosphotransferase, EC 2.7.1.11
   ATP + Sedoheptulose7-phosphate ⇌ ADP + H+ + Sedoheptulose 1,7-bisphosphate  (cytosol)
   Genes: 575595_._3_._peg_._188 or (575595_._3_._peg_._1508 or 575595_._3_._peg_._1509)

pentose phosphate pathway (oxidative branch) I
1. D-glucose-6-phosphate:NADP+ 1-oxidoreductase, EC 1.1.1.363, 1.1.1.49
   NADP + D-glucose-6-phosphate ⇌ NADPH + H+ + 6-phospho-D-glucono-1-5-lactone  (cytosol)
   Genes: 575595_._3_._peg_._1790

superpathway of pentose and pentitol degradation
1. D-Arabinonate hydro-lyase, EC 4.2.1.5
   D-Arabinonate ⇌ H2O + 2-Dehydro-3-deoxy-D-xylonate  (cytosol)
   Genes: 575595_._3_._peg_._2009 or 575595_._3_._peg_._22

enterobacterial common antigen biosynthesis
1. UDP-N-acetyl-D-glucosamine:undecaprenyl-phosphate N-acetyl-D-glucosamine phosphotransferase, EC 2.7.8.33
   UDP-N-acetylglucosamine + Undecaprenylphosphate → UMP + Undecaprenyl diphospho N-acetyl-glucosamine  (cytosol)

L-leucine degradation I
1. 4-methyl-2-oxopentanoate:NAD+ oxidoreductase (CoA-mehtylpropanoylating), EC 1.2.1.25
   NAD + CoA + 4MOP → NADH + CO2 + Isovaleryl-CoA  (cytosol)

Fatty acid biosynthesis
1. FabH, EC 2.3.1.180
   CoA + CO2 + Acetoacetyl-ACP → Acetyl-CoA + Malonyl-acyl-carrierprotein-  (cytosol)
2. fatty-acyl-ACP hydrolase, EC 3.1.2.14
   ocdca + ACP → H2O + Octadecanoyl-ACP  (cytosol)

L-isoleucine degradation I
1. (S)-3-methyl-2-oxopentanoate:NAD+ 2-oxidoreductase (CoA-methylbutanoylating), EC 1.2.1.-, 1.2.1.25
   NAD + CoA + 3MOP → NADH + CO2 + 2-Methylbutyryl-CoA  (cytosol)